One subsystem of 16bestgem Ectocarpus sp6 SP, a genome-scale metabolic model of Ectocarpus: 10 reactions and 30 genes.

- 2-oxoglutarate + L-alanine <=> L-glutamate + pyruvate in the cytosol. L-Alanine:2-oxoglutarate aminotransferase, encoded by (Ecto_sp6_S_contig138_3366_1) or (Ecto_sp6_S_contig2_5918_1 and Ecto_sp6_S_contig8_17244_1) or (Ecto_sp6_S_contig5_13224_1) or (Ecto_sp6_S_contig5_13223_1) or (Ecto_sp6_S_contig5_13224_1 and Ecto_sp6_S_contig138_3366_1).
- L-aspartate + 2-oxoglutarate <=> oxaloacetate + L-glutamate in the cytosol. L-Aspartate:2-oxoglutarate aminotransferase, encoded by (Ecto_sp6_S_contig57_14301_1) or (Ecto_sp6_S_contig5_13217_1) or (Ecto_sp6_S_contig45_12543_1) or (Ecto_sp6_S_contig94_18549_1) or (Ecto_sp6_S_contig3_9030_1) or (Ecto_sp6_S_contig16_4473_1).
- 2-oxoglutarate + L-aspartate <=> oxaloacetate + L-glutamate in the cytosol. L-Aspartate:2-oxoglutarate aminotransferase, encoded by (Ecto_sp6_S_contig5_13217_1) or (Ecto_sp6_S_contig57_14301_1) or (Ecto_sp6_S_contig45_12543_1) or (Ecto_sp6_S_contig94_18549_1).
- 2-oxoglutarate + L-alanine <=> L-glutamate + pyruvate in the cytosol. L-Alanine:2-oxoglutarate aminotransferase, encoded by (Ecto_sp6_S_contig138_3366_1) or (Ecto_sp6_S_contig5_13224_1) or (Ecto_sp6_S_contig5_13224_1 and Ecto_sp6_S_contig138_3366_1) or (Ecto_sp6_S_contig5_13223_1) or (Ecto_sp6_S_contig2_5918_1 and Ecto_sp6_S_contig8_17244_1).
- pyruvate + phosphate + ATP <=> H+ + phosphoenolpyruvate + AMP + diphosphate in the cytosol. ATP:pyruvate,orthophosphate phosphotransferase, encoded by (Ecto_sp6_S_contig44_12284_1 and Ecto_sp6_S_contig92_18442_1) or (Ecto_sp6_S_contig44_12284_1) or (Ecto_sp6_S_contig92_18442_1).
- phosphoenolpyruvate + hydrogencarbonate => phosphate + oxaloacetate in the cytosol. phosphoenolpyruvate carboxylase, encoded by (Ecto_sp6_S_contig27_8229_1) or (Ecto_sp6_S_contig64_15309_1).
- (S)-malate + NADP+ <=> H+ + NADPH + oxaloacetate in the cytosol. malate dehydrogenase (NADP+), encoded by Ecto_sp6_S_contig41_12001_1.
- oxaloacetate + ATP <=> CO2 + phosphoenolpyruvate + ADP in the cytosol. ATP:oxaloacetate carboxy-lyase (transphosphorylating), encoded by Ecto_sp6_S_contig8_17041_1.
- (S)-malate + NADP+ => pyruvate + CO2 + NADPH in the cytosol. (S)-Malate:NADP+ oxidoreductase(oxaloacetate-decarboxylating), encoded by (Ecto_sp6_S_contig68_15691_1) or (Ecto_sp6_S_contig2_6077_1) or (Ecto_sp6_S_contig147_3877_1) or (Ecto_sp6_S_contig10_633_1) or (Ecto_sp6_S_contig73_16423_1 and Ecto_sp6_S_contig171_5006_1) or (Ecto_sp6_S_contig2_6076_1).
- hydrogencarbonate + H+ <=> CO2 + H2O in the cytosol. Carbonic acid hydro-lyase, encoded by (Ecto_sp6_S_contig5_13124_1) or (Ecto_sp6_S_contig11_1319_1) or (Ecto_sp6_S_contig47_12732_1) or (Ecto_sp6_S_contig33_9982_1) or (Ecto_sp6_S_contig25_7697_1) or (Ecto_sp6_S_contig96_18633_1) or (Ecto_sp6_S_contig47_12732_1 and Ecto_sp6_S_contig33_9982_1).

Genes: Ecto_sp6_S_contig138_3366_1, Ecto_sp6_S_contig2_5918_1, Ecto_sp6_S_contig8_17244_1, Ecto_sp6_S_contig5_13224_1, Ecto_sp6_S_contig5_13223_1, Ecto_sp6_S_contig57_14301_1, Ecto_sp6_S_contig5_13217_1, Ecto_sp6_S_contig45_12543_1, Ecto_sp6_S_contig94_18549_1, Ecto_sp6_S_contig3_9030_1, Ecto_sp6_S_contig16_4473_1, Ecto_sp6_S_contig41_12001_1, Ecto_sp6_S_contig68_15691_1, Ecto_sp6_S_contig2_6077_1, Ecto_sp6_S_contig147_3877_1, Ecto_sp6_S_contig10_633_1, Ecto_sp6_S_contig73_16423_1, Ecto_sp6_S_contig171_5006_1, Ecto_sp6_S_contig2_6076_1, Ecto_sp6_S_contig27_8229_1, Ecto_sp6_S_contig64_15309_1, Ecto_sp6_S_contig8_17041_1, Ecto_sp6_S_contig44_12284_1, Ecto_sp6_S_contig92_18442_1, Ecto_sp6_S_contig5_13124_1, Ecto_sp6_S_contig11_1319_1, Ecto_sp6_S_contig47_12732_1, Ecto_sp6_S_contig33_9982_1, Ecto_sp6_S_contig25_7697_1, Ecto_sp6_S_contig96_18633_1

Subsystem: C4 photosynthetic carbon assimilation cycle, PEPCK type